Pathway: ABC transporters - Tateyamaria sp. SN6-1
KEGG pathway taty02010
Organism: Tateyamaria sp. SN6-1 (Prokaryotes > Bacteria > Alphaproteobacteria > Tateyamaria)
Genes are placed on KEGG's reference pathway by orthology. The organism may not use every step.
Only part of this genome's gene assignments is listed here.
Class: Environmental Information Processing > Membrane transport

The ATP-binding cassette (ABC) transporters form one of the largest known protein families, and are widespread in bacteria, archaea, and eukaryotes. They couple ATP hydrolysis to active transport of a wide variety of substrates such as ions, sugars, lipids, sterols, peptides, proteins, and drugs. The structure of a prokaryotic ABC transporter usually consists of three components; typically two integral membrane proteins each having six transmembrane segments, two peripheral proteins that bind and hydrolyze ATP, and a periplasmic (or lipoprotein) substrate-binding protein. Many of the genes for the three components form operons as in fact observed in many bacterial and archaeal genomes. On the other hand, in a typical eukaryotic ABC transporter, the membrane spanning protein and the ATP-binding protein are fused, forming a multi-domain protein with the membrane-spanning domain (MSD) and the nucleotide-binding domain (NBD).

Interactions and regulation (reference wiring, genes placed by orthology):
- Key: -> activation, -| inhibition, => induced expression, =| repressed expression, --- binding, -+- dissociation, ..> indirect effect, -/- lost interaction, ... state change.
- Orthophosphate is linked to pstC (relation type not given)
- Orthophosphoric monoester is linked to the complex of phnC + phnE + phnD (relation type not given)
- Lipopolysaccharide is linked to the complex of lptB + lptG (relation type not given)
- Heme is linked to the complex of ccmA + ccmB (relation type not given)
- Betaine/Choline/L-Proline is linked to ACERHN_13400 [proX] (relation type not given)
- L-Valine/L-Leucine/L-Isoleucine is linked to the complex of ACERHN_12625 [livM]/ACERHN_15070 [livM] + ACERHN_12630 [livK]/ACERHN_16525 [livK] (relation type not given)
- Urea is linked to the complex of urtE + urtD + urtC + urtB + urtA (relation type not given)
- Phospholipid is linked to the complex of ACERHN_20335 [mlaF] + ACERHN_08275 [mlaC] + mlaD (relation type not given)
- Adenosine/Inosine/Uridine is linked to ACERHN_14965 [nupC] (relation type not given)
- Biotin is linked to ACERHN_17010 [bioY] (relation type not given)
- D-Rhamnose is linked to rhaS (relation type not given)
- Biotin is linked to ACERHN_17010 [bioY] (relation type not given)

Genes:
- ACERHN_12625: branched-chain amino acid ABC transporter permease [K01998]
- ACERHN_15070: branched-chain amino acid ABC transporter permease [K01998]
- ACERHN_12630: ABC transporter substrate-binding protein [K01999]
- ACERHN_16525: substrate-binding protein [K01999]
- ACERHN_13400: glycine betaine ABC transporter substrate-binding protein [K02002]
- pstC (ACERHN_18500): phosphate transport system permease protein [K02037]
- phnC (ACERHN_13200): phosphonate transport system ATP-binding protein [K02041; EC 7.3.2.2]
- phnE (ACERHN_13185): phosphonate transport system permease protein [K02042]
- phnE (ACERHN_13190): phosphonate transport system permease protein [K02042]
- phnD (ACERHN_13195): phosphonate transport system substrate-binding protein [K02044]
- ACERHN_20335: ABC transporter ATP-binding protein [K02065]
- mlaD (ACERHN_16480): phospholipid/cholesterol/gamma-HCH transport system substrate-binding protein [K02067]
- ccmA (ACERHN_16935): heme exporter protein A [K02193; EC 7.6.2.5]
- ccmB (ACERHN_16940): heme exporter protein B [K02194]
- ACERHN_17010: biotin transporter BioY [K03523]
- rbsD (ACERHN_14535): D-ribose pyranase [K06726; EC 5.4.99.62]
- lptB (ACERHN_09360): lipopolysaccharide export system ATP-binding protein [K06861; EC 7.5.2.5]
- ACERHN_08275: phospholipid-binding protein MlaC [K07323]
- rhaS (ACERHN_05530): rhamnose transport system substrate-binding protein [K10559]
- lptG (ACERHN_18270): lipopolysaccharide export system permease protein [K11720]
- urtA (ACERHN_13460): urea transport system substrate-binding protein [K11959]
- urtB (ACERHN_13465): urea transport system permease protein [K11960]
- urtC (ACERHN_13470): urea transport system permease protein [K11961]
- urtD (ACERHN_13475): urea transport system ATP-binding protein [K11962]
- urtE (ACERHN_13480): urea transport system ATP-binding protein [K11963]
- ACERHN_14965: ABC transporter permease [K23536]
- ACERHN_16860: ABCB family ABC transporter ATP-binding protein/permease [K24821]
